Carbon metabolism - Priestia flexa
KEGG pathway bfx01200
Organism: Priestia flexa (Prokaryotes > Bacteria > Bacilli > Priestia)
Projected from a reference pathway through KEGG orthologs, so not all of it need apply to this organism.
Class: Pathway map

[Pentose phosphate pathway (Pentose phosphate cycle) (module M00004, complete in this genome)]
Step 1: beta-D-Glucose 6-phosphate => D-Glucono-1,5-lactone 6-phosphate. beta-D-Glucose 6-phosphate + NADP+ <=> D-Glucono-1,5-lactone 6-phosphate + NADPH + H+ (R02736, EC 1.1.1.363, 1.1.1.49). Catalysed by glucose-6-phosphate 1-dehydrogenase: BC359_01660, BC359_11205, BC359_19730. Alternatively: beta-D-Glucose 6-phosphate + NAD+ <=> D-Glucono-1,5-lactone 6-phosphate + NADH + H+ (R10907, EC 1.1.1.363). Catalysed by glucose-6-phosphate 1-dehydrogenase: BC359_01660, BC359_11205, BC359_19730.
Step 2: D-Glucono-1,5-lactone 6-phosphate => 6-Phospho-D-gluconate. D-Glucono-1,5-lactone 6-phosphate + H2O <=> 6-Phospho-D-gluconate (R02035, EC 3.1.1.31). Catalysed by 6-phosphogluconolactonase: BC359_19380.
Step 3: 6-Phospho-D-gluconate => D-Ribulose 5-phosphate. 6-Phospho-D-gluconate + NADP+ <=> D-Ribulose 5-phosphate + CO2 + NADPH + H+ (R01528, EC 1.1.1.44). Catalysed by 6-phosphogluconate dehydrogenase: BC359_01655, BC359_14355, BC359_16575, BC359_19725. Alternatively: 6-Phospho-D-gluconate + NAD+ <=> D-Ribulose 5-phosphate + CO2 + NADH + H+ (R10221, EC 1.1.1.343). Catalysed by 6-phosphogluconate dehydrogenase: BC359_01655, BC359_14355, BC359_16575, BC359_19725.
Step 4: D-Ribulose 5-phosphate <=> D-Xylulose 5-phosphate (R01529, EC 5.1.3.1). Catalysed by ribulose-phosphate 3-epimerase: BC359_06570.
Step 5: From the product of step 3: D-Ribulose 5-phosphate <=> D-Ribose 5-phosphate. D-Ribose 5-phosphate <=> D-Ribulose 5-phosphate (R01056, EC 5.3.1.6). Catalysed by ribose 5-phosphate isomerase A: BC359_15785; ribose 5-phosphate isomerase B: BC359_01905.
Step 6: D-Ribose 5-phosphate + D-Xylulose 5-phosphate <=> Sedoheptulose 7-phosphate + D-Glyceraldehyde 3-phosphate. Sedoheptulose 7-phosphate + D-Glyceraldehyde 3-phosphate <=> D-Ribose 5-phosphate + D-Xylulose 5-phosphate (R01641, EC 2.2.1.1). Catalysed by transketolase: BC359_07625.
Step 7: Sedoheptulose 7-phosphate + D-Glyceraldehyde 3-phosphate <=> D-Erythrose 4-phosphate + D-Fructose 6-phosphate (R08575, EC 2.2.1.2). Catalysed by transaldolase: BC359_01840, BC359_11210.
Step 8: D-Erythrose 4-phosphate + D-Xylulose 5-phosphate <=> D-Fructose 6-phosphate + D-Glyceraldehyde 3-phosphate. D-Fructose 6-phosphate + D-Glyceraldehyde 3-phosphate <=> D-Erythrose 4-phosphate + D-Xylulose 5-phosphate (R01067, EC 2.2.1.1). Catalysed by transketolase: BC359_07625.
Step 9: D-Fructose 6-phosphate <=> alpha-D-Glucose 6-phosphate. alpha-D-Glucose 6-phosphate <=> D-Fructose 6-phosphate (R13199, EC 5.3.1.9). Catalysed by glucose-6-phosphate isomerase: BC359_03050.
Step 10: alpha-D-Glucose 6-phosphate <=> beta-D-Glucose 6-phosphate (R02739, EC 5.3.1.9). Catalysed by glucose-6-phosphate isomerase: BC359_03050.

[Glycolysis (Embden-Meyerhof pathway), glucose => pyruvate (module M00001, complete in this genome)]
Step 1: alpha-D-Glucose => alpha-D-Glucose 6-phosphate. ATP + alpha-D-Glucose <=> ADP + alpha-D-Glucose 6-phosphate (R01786, EC 2.7.1.2). Catalysed by glucokinase: BC359_05220.
Step 2: alpha-D-Glucose 6-phosphate <=> D-Fructose 6-phosphate. Reaction R13199 (BC359_03050), as in step 9 of module M00004.
Step 3: D-Fructose 6-phosphate => D-Fructose 1,6-bisphosphate. ATP + D-Fructose 6-phosphate <=> ADP + D-Fructose 1,6-bisphosphate (R00756, EC 2.7.1.11). Catalysed by 6-phosphofructokinase 1: BC359_08090.
Step 4: D-Fructose 1,6-bisphosphate <=> Glycerone phosphate + D-Glyceraldehyde 3-phosphate (R01068, EC 4.1.2.13). Catalysed by fructose-bisphosphate aldolase, class II: BC359_01835.
Step 5: Glycerone phosphate <=> D-Glyceraldehyde 3-phosphate. D-Glyceraldehyde 3-phosphate <=> Glycerone phosphate (R01015, EC 5.3.1.1). Catalysed by triosephosphate isomerase (TIM): BC359_02505.
Step 6: D-Glyceraldehyde 3-phosphate <=> 3-Phospho-D-glyceroyl phosphate. D-Glyceraldehyde 3-phosphate + Orthophosphate + NAD+ <=> 3-Phospho-D-glyceroyl phosphate + NADH + H+ (R01061, EC 1.2.1.12, 1.2.1.59). Catalysed by glyceraldehyde 3-phosphate dehydrogenase (phosphorylating): BC359_02495; glyceraldehyde-3-phosphate dehydrogenase (NAD(P)+) (phosphorylating): BC359_03935. Alternatively: D-Glyceraldehyde 3-phosphate + Orthophosphate + NADP+ <=> 3-Phospho-D-glyceroyl phosphate + NADPH + H+ (R01063, EC 1.2.1.59). Catalysed by glyceraldehyde-3-phosphate dehydrogenase (NAD(P)+) (phosphorylating): BC359_03935.
Step 7: 3-Phospho-D-glyceroyl phosphate <=> 3-Phospho-D-glycerate. ATP + 3-Phospho-D-glycerate <=> ADP + 3-Phospho-D-glyceroyl phosphate (R01512, EC 2.7.2.3). Catalysed by phosphoglycerate kinase: BC359_02500.
Step 8: 3-Phospho-D-glycerate <=> 2-Phospho-D-glycerate. 2-Phospho-D-glycerate <=> 3-Phospho-D-glycerate (R01518, EC 5.4.2.11, 5.4.2.12). Catalysed by 2,3-bisphosphoglycerate-dependent phosphoglycerate mutase: BC359_10700; 2,3-bisphosphoglycerate-independent phosphoglycerate mutase: BC359_02510.
Step 9: 2-Phospho-D-glycerate <=> Phosphoenolpyruvate. 2-Phospho-D-glycerate <=> Phosphoenolpyruvate + H2O (R00658, EC 4.2.1.11). Catalysed by enolase 1/2/3: BC359_02515.
Step 10: Phosphoenolpyruvate => Pyruvate. ATP + Pyruvate <=> ADP + Phosphoenolpyruvate (R00200, EC 2.7.1.40). Catalysed by pyruvate kinase: BC359_03865.

[Formaldehyde assimilation, ribulose monophosphate pathway (module M00345, complete in this genome)]
Step 1: D-Ribulose 5-phosphate + Formaldehyde <=> D-arabino-Hex-3-ulose 6-phosphate (R05338, EC 4.1.2.43). Catalysed by 3-hexulose-6-phosphate synthase: BC359_14510, BC359_19735.
Step 2: D-arabino-Hex-3-ulose 6-phosphate <=> D-Fructose 6-phosphate (R05339, EC 5.3.1.27). Catalysed by 6-phospho-3-hexuloisomerase: BC359_14515.
Step 3: D-Fructose 6-phosphate => D-Fructose 1,6-bisphosphate. Reaction R00756 (BC359_08090), as in step 3 of module M00001.
Step 4: D-Fructose 1,6-bisphosphate <=> D-Glyceraldehyde 3-phosphate. Reaction R01068 (BC359_01835), as in step 4 of module M00001.

[Glyoxylate cycle (module M00012, complete in this genome)]
Step 1: Acetyl-CoA + Oxaloacetate <=> Citrate. Citrate + CoA <=> Acetyl-CoA + H2O + Oxaloacetate (R00351, EC 2.3.3.1). Catalysed by citrate synthase: BC359_03885, BC359_09305, BC359_18665.
Step 2: Citrate => cis-Aconitate. Citrate <=> cis-Aconitate + H2O (R01325, EC 4.2.1.3). Catalysed by aconitate hydratase: BC359_11720.
Step 3: cis-Aconitate => Isocitrate. Isocitrate <=> cis-Aconitate + H2O (R01900, EC 4.2.1.3). Catalysed by aconitate hydratase: BC359_11720.
Step 4: Isocitrate => Glyoxylate. Isocitrate <=> Succinate + Glyoxylate (R00479, EC 4.1.3.1). Catalysed by isocitrate/methylisocitrate lyase: BC359_17200.
Step 5: Acetyl-CoA + Glyoxylate <=> (S)-Malate. (S)-Malate + CoA <=> Acetyl-CoA + H2O + Glyoxylate (R00472, EC 2.3.3.9). Catalysed by malate synthase: BC359_16390.
Step 6: (S)-Malate <=> Oxaloacetate. (S)-Malate + NAD+ <=> Oxaloacetate + NADH + H+ (R00342, EC 1.1.1.37). Catalysed by malate dehydrogenase: BC359_03895.

[Glycine cleavage system (module M00621, complete in this genome)]
Step 1: Glycine + Lipoylprotein <=> [Protein]-S8-aminomethyldihydrolipoyllysine + CO2 (R03425, EC 1.4.4.2). Catalysed by glycine cleavage system P protein (glycine dehydrogenase) subunit 1: BC359_05315; glycine cleavage system P protein (glycine dehydrogenase) subunit 2: BC359_05320.
Step 2: [Protein]-S8-aminomethyldihydrolipoyllysine + Tetrahydrofolate <=> Dihydrolipoylprotein + 5,10-Methylenetetrahydrofolate + Ammonia (R04125, EC 2.1.2.10). Catalysed by glycine cleavage system T protein (aminomethyltransferase): BC359_05310.
Step 3: Dihydrolipoylprotein => Lipoylprotein. Dihydrolipoylprotein + NAD+ <=> Lipoylprotein + NADH + H+ (R03815, EC 1.8.1.4). Catalysed by dihydrolipoyl dehydrogenase: BC359_14280.
Step 4: From the substrate of step 2: Glycine + Tetrahydrofolate => Ammonia + 5,10-Methylenetetrahydrofolate. Glycine + Tetrahydrofolate + NAD+ <=> 5,10-Methylenetetrahydrofolate + Ammonia + CO2 + NADH + H+ (R01221, EC 1.4.1.27). Catalysed by glycine cleavage system P protein (glycine dehydrogenase) subunit 1: BC359_05315; glycine cleavage system P protein (glycine dehydrogenase) subunit 2: BC359_05320; dihydrolipoyl dehydrogenase: BC359_14280; glycine cleavage system T protein (aminomethyltransferase): BC359_05310; glycine cleavage system H protein: BC359_02620.

[Serine biosynthesis, glycerate-3P => serine (module M00020, complete in this genome)]
Step 1: 3-Phospho-D-glycerate => 3-Phosphonooxypyruvate. 3-Phospho-D-glycerate + NAD+ <=> 3-Phosphonooxypyruvate + NADH + H+ (R01513, EC 1.1.1.95). Catalysed by D-3-phosphoglycerate dehydrogenase / 2-oxoglutarate reductase: BC359_05925.
Step 2: 3-Phosphonooxypyruvate => O-Phospho-L-serine. O-Phospho-L-serine + 2-Oxoglutarate <=> 3-Phosphonooxypyruvate + L-Glutamate (R04173, EC 2.6.1.52). Catalysed by phosphoserine aminotransferase: BC359_17590.
Step 3: O-Phospho-L-serine => L-Serine. O-Phospho-L-serine + H2O <=> L-Serine + Orthophosphate (R00582, EC 3.1.3.3). Catalysed by phosphoserine phosphatase: BC359_11610.

[Citrate cycle, first carbon oxidation, oxaloacetate => 2-oxoglutarate (module M00010, complete in this genome)]
Step 1: Oxaloacetate + Acetyl-CoA <=> Citrate. Reaction R00351 (BC359_03885, BC359_09305, BC359_18665), as in step 1 of module M00012.
Step 2: Citrate => Isocitrate. Reaction R01325 (BC359_11720), as in step 2 of module M00012. Then: Reaction R01900 (BC359_11720), as in step 3 of module M00012. Alternatively: Citrate <=> Isocitrate (R01324, EC 4.2.1.3). Catalysed by aconitate hydratase: BC359_11720.
Step 3: Isocitrate => 2-Oxoglutarate. Isocitrate + NADP+ <=> Oxalosuccinate + NADPH + H+ (R01899, EC 1.1.1.42). Catalysed by isocitrate dehydrogenase: BC359_03890. Then: Oxalosuccinate <=> 2-Oxoglutarate + CO2 (R00268, EC 1.1.1.42). Catalysed by isocitrate dehydrogenase: BC359_03890. Alternatively: Isocitrate + NADP+ <=> 2-Oxoglutarate + CO2 + NADPH + H+ (R00267, EC 1.1.1.42). Catalysed by isocitrate dehydrogenase: BC359_03890.

[Cysteine biosynthesis, serine => cysteine (module M00021, complete in this genome)]
Step 1: L-Serine => O-Acetyl-L-serine. L-Serine + Acetyl-CoA <=> O-Acetyl-L-serine + CoA (R00586, EC 2.3.1.30). Catalysed by serine O-acetyltransferase: BC359_00415.
Step 2: O-Acetyl-L-serine + Hydrogen sulfide => L-Cysteine. O-Acetyl-L-serine + Hydrogen sulfide <=> L-Cysteine + Acetate (R00897, EC 2.5.1.47). Catalysed by cysteine synthase: BC359_00525, BC359_03535.

[Phosphate acetyltransferase-acetate kinase pathway, acetyl-CoA => acetate (module M00579, complete in this genome)]
Step 1: Acetyl-CoA <=> Acetyl phosphate. Acetyl-CoA + Orthophosphate <=> CoA + Acetyl phosphate (R00230, EC 2.3.1.8). Catalysed by phosphate acetyltransferase: BC359_01700.
Step 2: Acetyl phosphate <=> Acetate. ATP + Acetate <=> ADP + Acetyl phosphate (R00315, EC 2.7.2.1). Catalysed by acetate kinase: BC359_03770.

[Citrate cycle (TCA cycle, Krebs cycle) (module M00009, partly present)]
Step 1: Acetyl-CoA + Oxaloacetate <=> Citrate. Reaction R00351 (BC359_03885, BC359_09305, BC359_18665), as in step 1 of module M00012.
Step 2: Citrate => Isocitrate. Reaction R01325 (BC359_11720), as in step 2 of module M00012. Then: Reaction R01900 (BC359_11720), as in step 3 of module M00012. Alternatively: Reaction R01324 (BC359_11720), as in step 2 of module M00010.
Step 3: Isocitrate => 2-Oxoglutarate. Reaction R01899 (BC359_03890), as in step 3 of module M00010. Then: Reaction R00268 (BC359_03890), as in step 3 of module M00010. Alternatively: Reaction R00267 (BC359_03890), as in step 3 of module M00010.
Step 4: 2-Oxoglutarate + Enzyme N6-(lipoyl)lysine => [Dihydrolipoyllysine-residue succinyltransferase] S-succinyldihydrolipoyllysine. 2-Oxoglutarate + Thiamin diphosphate <=> 3-Carboxy-1-hydroxypropyl-ThPP + CO2 (R00621, EC 1.2.4.2). Catalysed by 2-oxoglutarate dehydrogenase E1 component: BC359_10035. Then: 3-Carboxy-1-hydroxypropyl-ThPP + Enzyme N6-(lipoyl)lysine <=> [Dihydrolipoyllysine-residue succinyltransferase] S-succinyldihydrolipoyllysine + Thiamin diphosphate (R03316, EC 1.2.4.2). Catalysed by 2-oxoglutarate dehydrogenase E1 component: BC359_10035. Alternatively: 2-Oxoglutarate + Enzyme N6-(lipoyl)lysine <=> [Dihydrolipoyllysine-residue succinyltransferase] S-succinyldihydrolipoyllysine + CO2 (R01700, EC 1.2.4.2). Catalysed by 2-oxoglutarate dehydrogenase E1 component: BC359_10035.
Step 5: [Dihydrolipoyllysine-residue succinyltransferase] S-succinyldihydrolipoyllysine => Succinyl-CoA + Enzyme N6-(dihydrolipoyl)lysine. Succinyl-CoA + Enzyme N6-(dihydrolipoyl)lysine <=> CoA + [Dihydrolipoyllysine-residue succinyltransferase] S-succinyldihydrolipoyllysine (R02570, EC 2.3.1.61). Catalysed by 2-oxoglutarate dehydrogenase E2 component (dihydrolipoamide succinyltransferase): BC359_10040.
Step 6: Enzyme N6-(dihydrolipoyl)lysine => Enzyme N6-(lipoyl)lysine. Enzyme N6-(dihydrolipoyl)lysine + NAD+ <=> Enzyme N6-(lipoyl)lysine + NADH + H+ (R07618, EC 1.8.1.4). Catalysed by dihydrolipoyl dehydrogenase: BC359_14280.
- Alternative to steps 4-5: 2-Oxoglutarate <=> Succinyl-CoA. 2 Reduced ferredoxin + Succinyl-CoA + CO2 + 2 H+ <=> 2 Oxidized ferredoxin + 2-Oxoglutarate + CoA (R01197, EC 1.2.7.11, 1.2.7.3). Catalysed by 2-oxoglutarate/2-oxoacid ferredoxin oxidoreductase subunit alpha: BC359_07210; 2-oxoglutarate/2-oxoacid ferredoxin oxidoreductase subunit beta: BC359_07215.
Step 7: Succinyl-CoA <=> Succinate. ATP + Succinate + CoA <=> ADP + Orthophosphate + Succinyl-CoA (R00405, EC 6.2.1.5). Catalysed by succinyl-CoA synthetase alpha subunit: BC359_06730; succinyl-CoA synthetase beta subunit: BC359_06725.
Step 8: Succinate <=> Fumarate. Quinone + Succinate <=> Hydroquinone + Fumarate (R02164, EC 1.3.5.1). Catalysed by succinate dehydrogenase flavoprotein subunit: BC359_04115; succinate dehydrogenase cytochrome b subunit: BC359_04110.
Step 9: Fumarate <=> (S)-Malate. (S)-Malate <=> Fumarate + H2O (R01082, EC 4.2.1.2). Catalysed by fumarate hydratase, class I: BC359_19015.
Step 10: (S)-Malate => Oxaloacetate. Reaction R00342 (BC359_03895), as in step 6 of module M00012. Alternatively: (S)-Malate + Quinone <=> Oxaloacetate + Hydroquinone (R00361, EC 1.1.5.4). Catalysed by malate dehydrogenase (quinone): BC359_11060.

[Reductive citrate cycle (Arnon-Buchanan cycle) (module M00173, partly present)]
Step 1: Acetyl-CoA <=> Pyruvate. 2 Reduced ferredoxin + Acetyl-CoA + CO2 + 2 H+ <=> 2 Oxidized ferredoxin + Pyruvate + CoA (R01196, EC 1.2.7.11). Catalysed by 2-oxoglutarate/2-oxoacid ferredoxin oxidoreductase subunit alpha: BC359_07210; 2-oxoglutarate/2-oxoacid ferredoxin oxidoreductase subunit beta: BC359_07215.
Step 2: Pyruvate => Phosphoenolpyruvate. Reaction R00199 or R00206. No gene is listed for this step.
Step 3: Phosphoenolpyruvate => Oxaloacetate. Orthophosphate + Oxaloacetate <=> H2O + Phosphoenolpyruvate + CO2 (R00345, EC 4.1.1.31). Catalysed by phosphoenolpyruvate carboxylase: BC359_08920.
- Alternative to steps 2-3: Pyruvate => Oxaloacetate. ATP + Pyruvate + HCO3- <=> ADP + Orthophosphate + Oxaloacetate (R00344, EC 6.4.1.1). Catalysed by pyruvate carboxylase: BC359_14180.
Step 4: Oxaloacetate <=> (S)-Malate. Reaction R00342 (BC359_03895), as in step 6 of module M00012.
Step 5: (S)-Malate <=> Fumarate. Reaction R01082 (BC359_19015), as in step 9 of module M00009.
Step 6: Fumarate <=> Succinate. Reaction R02164 (BC359_04115, BC359_04110), as in step 8 of module M00009.
Step 7: Succinate <=> Succinyl-CoA. Reaction R00405 (BC359_06730, BC359_06725), as in step 7 of module M00009.
Step 8: Succinyl-CoA <=> 2-Oxoglutarate. Reaction R01197 (BC359_07210, BC359_07215), as in the alternative to steps 4-5 of module M00009.
Step 9: 2-Oxoglutarate <=> Isocitrate. Reaction R00267 (BC359_03890), as in step 3 of module M00010.
Step 10: Isocitrate => cis-Aconitate. Reaction R01900 (BC359_11720), as in step 3 of module M00012.
Step 11: cis-Aconitate => Citrate. Reaction R01325 (BC359_11720), as in step 2 of module M00012.
Step 12: Citrate => (3S)-Citryl-CoA. Reaction R01322. No gene is listed for this step.
Step 13: (3S)-Citryl-CoA => Oxaloacetate + Acetyl-CoA. Reaction R00354. No gene is listed for this step.

[Propanoyl-CoA metabolism, propanoyl-CoA => succinyl-CoA (module M00741, partly present)]
Step 1: Propanoyl-CoA => (S)-Methylmalonyl-CoA. ATP + Propanoyl-CoA + HCO3- <=> ADP + Orthophosphate + (S)-Methylmalonyl-CoA (R01859, EC 6.4.1.3). Catalysed by propionyl-CoA carboxylase beta subunit: BC359_05615.
Step 2: (S)-Methylmalonyl-CoA => (R)-Methylmalonyl-CoA. (R)-Methylmalonyl-CoA <=> (S)-Methylmalonyl-CoA (R02765, EC 5.1.99.1). Catalysed by methylmalonyl-CoA/ethylmalonyl-CoA epimerase: BC359_05610.
Step 3: (R)-Methylmalonyl-CoA <=> Succinyl-CoA (R00833, EC 5.4.99.2). Catalysed by methylmalonyl-CoA mutase: BC359_05565, BC359_05570.

[Further reactions]
- Acetyl-CoA => Malonyl-CoA. ATP + Acetyl-CoA + HCO3- <=> ADP + Orthophosphate + Malonyl-CoA (R00742, EC 6.4.1.2). Catalysed by acetyl-CoA carboxylase, biotin carboxylase subunit: BC359_05435, BC359_06285, BC359_11480; acetyl-CoA carboxylase carboxyl transferase subunit alpha: BC359_03860; acetyl-CoA carboxylase carboxyl transferase subunit beta: BC359_03855; acetyl-CoA carboxylase biotin carboxyl carrier protein: BC359_05430, BC359_06290, BC359_11485.
- Crotonoyl-CoA <=> (S)-3-Hydroxybutanoyl-CoA. (S)-3-Hydroxybutanoyl-CoA <=> Crotonoyl-CoA + H2O (R03026, EC 4.2.1.150). Catalysed by short-chain-enoyl-CoA hydratase: BC359_17210.
- (S)-3-Hydroxybutanoyl-CoA <=> Acetoacetyl-CoA. (S)-3-Hydroxybutanoyl-CoA + NAD+ <=> Acetoacetyl-CoA + NADH + H+ (R01975, EC 1.1.1.35). Catalysed by 3-hydroxyacyl-CoA dehydrogenase: BC359_02600.
- Acetoacetyl-CoA <=> Acetyl-CoA. 2 Acetyl-CoA <=> CoA + Acetoacetyl-CoA (R00238, EC 2.3.1.9). Catalysed by acetyl-CoA C-acetyltransferase: BC359_05710.
- Acetoacetyl-CoA <=> (R)-3-Hydroxybutanoyl-CoA. (R)-3-Hydroxybutanoyl-CoA + NADP+ <=> Acetoacetyl-CoA + NADPH + H+ (R01977, EC 1.1.1.36). Catalysed by acetoacetyl-CoA reductase: BC359_14870.
- (R)-3-Hydroxybutanoyl-CoA <=> Crotonoyl-CoA. (R)-3-Hydroxybutanoyl-CoA <=> Crotonoyl-CoA + H2O (R03027, EC 4.2.1.55). Catalysed by 3-hydroxybutyryl-CoA dehydratase: BC359_03900.
- (2S)-Ethylmalonyl-CoA <=> (2R)-Ethylmalonyl-CoA (R09979, EC 5.1.99.1). Catalysed by methylmalonyl-CoA/ethylmalonyl-CoA epimerase: BC359_05610.
- D-Erythrose 4-phosphate + Glycerone phosphate => Sedoheptulose 1,7-bisphosphate. Sedoheptulose 1,7-bisphosphate <=> Glycerone phosphate + D-Erythrose 4-phosphate (R01829, EC 4.1.2.13). Catalysed by fructose-bisphosphate aldolase, class II: BC359_01835.
- Hydrogen peroxide => Oxygen. 2 Hydrogen peroxide <=> Oxygen + 2 H2O (R00009, EC 1.11.1.6). Catalysed by catalase: BC359_09505, BC359_15620.
- Glycine => L-Serine. 5,10-Methylenetetrahydrofolate + Glycine + H2O <=> Tetrahydrofolate + L-Serine (R00945, EC 2.1.2.1). Catalysed by glycine hydroxymethyltransferase: BC359_01915.
- (S)-Malate <=> Pyruvate. (S)-Malate + NAD+ <=> Pyruvate + CO2 + NADH + H+ (R00214, EC 1.1.1.38). Catalysed by malate dehydrogenase (oxaloacetate-decarboxylating): BC359_12930, BC359_12960.
- Acetate => Acetyl-CoA. ATP + Acetate + CoA <=> AMP + Diphosphate + Acetyl-CoA (R00235, EC 6.2.1.1). Catalysed by acetyl-CoA synthetase: BC359_03670, BC359_11395.
- Formate + Tetrahydrofolate => 10-Formyltetrahydrofolate. Tetrahydrofolate + Formate + ATP <=> ADP + Orthophosphate + 10-Formyltetrahydrofolate (R00943, EC 6.3.4.3). Catalysed by formate--tetrahydrofolate ligase: BC359_13305.
- 10-Formyltetrahydrofolate => 5,10-Methenyltetrahydrofolate. 5,10-Methenyltetrahydrofolate + H2O <=> 10-Formyltetrahydrofolate + H+ (R01655, EC 3.5.4.9). Catalysed by methylenetetrahydrofolate dehydrogenase (NADP+) / methenyltetrahydrofolate cyclohydrolase: BC359_12845.
- 5,10-Methenyltetrahydrofolate => 5,10-Methylenetetrahydrofolate. 5,10-Methylenetetrahydrofolate + NADP+ <=> 5,10-Methenyltetrahydrofolate + NADPH (R01220, EC 1.5.1.5). Catalysed by methylenetetrahydrofolate dehydrogenase (NADP+) / methenyltetrahydrofolate cyclohydrolase: BC359_12845.
- 3-Oxopropanoate => Acetyl-CoA. 3-Oxopropanoate + CoA + NAD+ <=> Acetyl-CoA + CO2 + NADH + H+ (R00705, EC 1.2.1.18, 1.2.1.27). Catalysed by malonate-semialdehyde dehydrogenase (acetylating) / methylmalonate-semialdehyde dehydrogenase: BC359_05660, BC359_15690.
- 3-Oxopropanoate => Acetyl-CoA. 3-Oxopropanoate + CoA + NADP+ <=> Acetyl-CoA + CO2 + NADPH + H+ (R00706, EC 1.2.1.18). Catalysed by malonate-semialdehyde dehydrogenase (acetylating) / methylmalonate-semialdehyde dehydrogenase: BC359_05660, BC359_15690.
- Oxaloacetate => Phosphoenolpyruvate. ATP + Oxaloacetate <=> ADP + Phosphoenolpyruvate + CO2 (R00341, EC 4.1.1.49). Catalysed by phosphoenolpyruvate carboxykinase (ATP): BC359_03430.
- D-Ribose 5-phosphate <=> 5-Phospho-alpha-D-ribose 1-diphosphate. ATP + D-Ribose 5-phosphate <=> AMP + 5-Phospho-alpha-D-ribose 1-diphosphate (R01049, EC 2.7.6.1). Catalysed by ribose-phosphate pyrophosphokinase: BC359_00640.
- 2-Methylcitrate => (Z)-But-2-ene-1,2,3-tricarboxylate. 2-Methylcitrate <=> (Z)-But-2-ene-1,2,3-tricarboxylate + H2O (R04424, EC 4.2.1.79). Catalysed by 2-methylcitrate dehydratase: BC359_18660.
- Pyruvate => Acetyl-CoA. Pyruvate + CoA + NAD+ <=> Acetyl-CoA + CO2 + NADH + H+ (R00209, EC 1.2.1.104). Catalysed by pyruvate dehydrogenase E1 component subunit alpha: BC359_14295; pyruvate dehydrogenase E1 component subunit beta: BC359_14290; dihydrolipoyl dehydrogenase: BC359_14280; pyruvate dehydrogenase E2 component (dihydrolipoyllysine-residue acetyltransferase): BC359_14285.
- (S)-3-Hydroxybutanoyl-CoA <=> Acetoacetyl-CoA. (S)-3-Hydroxybutanoyl-CoA + NADP+ <=> Acetoacetyl-CoA + NADPH + H+ (R01976, EC 1.1.1.157). Catalysed by 3-hydroxybutyryl-CoA dehydrogenase: BC359_01790, BC359_10955.
- 2-Oxoglutarate => Succinyl-CoA. 2-Oxoglutarate + CoA + NAD+ <=> Succinyl-CoA + CO2 + NADH + H+ (R08549, EC 1.2.1.105). Catalysed by 2-oxoglutarate dehydrogenase E1 component: BC359_10035; dihydrolipoyl dehydrogenase: BC359_14280; 2-oxoglutarate dehydrogenase E2 component (dihydrolipoamide succinyltransferase): BC359_10040.
- alpha-D-Glucose 6-phosphate <=> beta-D-Fructose 6-phosphate (R02740, EC 5.3.1.9). Catalysed by glucose-6-phosphate isomerase: BC359_03050.
- L-Serine => Ammonia + Pyruvate. L-Serine <=> Pyruvate + Ammonia (R00220, EC 4.3.1.17, 4.3.1.19). Catalysed by L-serine dehydratase: BC359_06605, BC359_06610; threonine dehydratase: BC359_07780.
- D-Gluconic acid => 6-Phospho-D-gluconate. ATP + D-Gluconic acid <=> ADP + 6-Phospho-D-gluconate (R01737, EC 2.7.1.12). Catalysed by gluconokinase: BC359_16570.
- Formaldehyde => Formate. S-(Hydroxymethyl)glutathione + NAD+ <=> S-Formylglutathione + NADH + H+ (R06983, EC 1.1.1.284). Catalysed by S-(hydroxymethyl)glutathione dehydrogenase / alcohol dehydrogenase: BC359_15065, BC359_15365.
- Formamide => Formate + Ammonia. Formamide + H2O <=> Formate + Ammonia (R00524, EC 3.5.1.49). Catalysed by formamidase: amiF (BC359_20605).
- Links beta-D-Glucose and D-Glucono-1,5-lactone. beta-D-Glucose + NAD+ <=> D-Glucono-1,5-lactone + NADH + H+ (R01520, EC 1.1.1.47). Catalysed by glucose 1-dehydrogenase: BC359_14435.
- Links beta-D-Glucose and D-Glucono-1,5-lactone. beta-D-Glucose + NADP+ <=> D-Glucono-1,5-lactone + NADPH + H+ (R01521, EC 1.1.1.47). Catalysed by glucose 1-dehydrogenase: BC359_14435.

[Other genes on the map]
- BC359_18655: methylisocitrate lyase [K03417; EC 4.1.3.30]

[Modules complete in this genome]
- Serine biosynthesis, glycerate-3P => serine (M00020)
- Cysteine biosynthesis, serine => cysteine (M00021)
- Formaldehyde assimilation, ribulose monophosphate pathway (M00345)
- Citrate cycle, first carbon oxidation, oxaloacetate => 2-oxoglutarate (M00010)
- Glyoxylate cycle (M00012)
- Glycolysis, core module involving three-carbon compounds (M00002)
- Pentose phosphate pathway (Pentose phosphate cycle) (M00004)
- PRPP biosynthesis, ribose-5P => PRPP (M00005)
- Pentose phosphate pathway, oxidative phase, glucose-6P => ribulose-5P (M00006)
- Glycolysis (Embden-Meyerhof pathway), glucose => pyruvate (M00001)
- Pentose phosphate pathway, non-oxidative phase, fructose-6P => ribose-5P (M00007)
- Glycine cleavage system (M00621)
- Phosphate acetyltransferase-acetate kinase pathway, acetyl-CoA => acetate (M00579)
- Pentose phosphate pathway, archaea, fructose-6P => ribose-5P (M00580)
- CAM (Crassulacean acid metabolism), dark (M00168)
- Pyruvate oxidation, pyruvate => acetyl-CoA (M00307)
